EMBL GEMs Desulfovibrio desulfuricans subsp desulfuricans str ATCC 27774: Reactions with no subsystem
Organism: Desulfovibrio desulfuricans subsp desulfuricans str ATCC 27774
9 reactions and 6 genes.

reaction | equation | compartment | EC | gene rule | PMID
Alcohol dehydrogenase (propanol) | Nicotinamide adenine dinucleotide + 1-Propanol <-> H+ + Nicotinamide adenine dinucleotide - reduced + Propanal | cytosol | 1.1.1.202 | WP_012625563.1 | -
Arsenate reductase (thioredoxin) | Arsenate + Reduced thioredoxin -> Arsenite + H2O + Oxidized thioredoxin | cytosol | 1.20.4.4 | - | -
LL-diaminopimelate aminotransferase | LL-2,6-Diaminoheptanedioate + 2-Oxoglutarate -> L-Glutamate + H+ + H2O + 2,3,4,5-Tetrahydrodipicolinate | cytosol | 2.6.1.83 | WP_012624780.1 | -
Biomass reaction | 0.000215957 10-Formyltetrahydrofolate + 0.497466 L-Alanine + 0.000215957 S-Adenosyl-L-methionine + 0.286451 L-Arginine + 0.233442 L-Asparagine + 0.233442 L-Aspartate + 52.4155 ATP + 0.00504062 Calcium + 0.00504062 Chloride + 0.000557809 Coenzyme A + 9.68419e-05 Co2+ + 0.129292 CTP + 0.000686609 Cu2+ + 0.0886878 L-Cysteine + 0.0253397 DATP + 0.0261638 DCTP + 0.0261638 DGTP + 0.0253397 DTTP + 0.000215957 Flavin adenine dinucleotide oxidized + 0.00650293 Fe2+ + 0.00756142 Fe3+ + 0.254849 L-Glutamine + 0.254849 L-Glutamate + 0.59329 Glycine + 0.208303 GTP + 47.0666 H2O + 0.0917461 L-Histidine + 0.281354 L-Isoleucine + 0.189029 Potassium + 0.436303 L-Leucine + 0.332324 L-Lysine + 0.148832 L-Methionine + 0.00840103 Magnesium + 0.000215957 5,10-Methylenetetrahydrofolate + 0.000669178 Mn2+ + 9.68419e-05 Menaquinol 8 + 0.00177318 Nicotinamide adenine dinucleotide + 0.000432883 Nicotinamide adenine dinucleotide phosphate + 0.179414 L-Phenylalanine + 0.214074 L-Proline + 0.000215957 Pyridoxal 5'-phosphate + 0.000215957 Riboflavin + 0.208977 L-Serine + 0.004201 Sulfate + 0.000215957 5,6,7,8-Tetrahydrofolate + 0.000215957 Thiamine diphosphate + 0.245675 L-Threonine + 0.0550478 L-Tryptophan + 0.133541 L-Tyrosine + 0.0968419 Undecaprenyl-diphospho-N-acetylmuramoyl-(N-acetylglucosamine)-L-ala-D-glu-meso-2,6-diaminopimeloyl-D-ala-D-ala + 0.139553 UTP + 0.409798 L-Valine + 0.000330231 Zinc -> 52.2462 ADP + 52.2462 H+ + 52.242 Phosphate + 0.749462 Diphosphate | cytosol | - | - | -
IMP cyclohydrolase | 5-Formamido-1-(5-phospho-D-ribosyl)imidazole-4-carboxamide -> H2O + IMP | cytosol | 3.5.4.10 | WP_012624512.1 | -
Acetohydroxy acid isomeroreductase | (S)-2-Acetolactate + H+ + Nicotinamide adenine dinucleotide phosphate - reduced -> (R)-2,3-Dihydroxy-3-methylbutanoate + Nicotinamide adenine dinucleotide phosphate | cytosol | 1.1.1.86 | WP_012625525.1 | -
SCYSSL | 2 Reduced glutathione + S-Sulfo-L-cysteine <-> L-Cysteine + Oxidized glutathione + H+ + Sulfite | cytosol | - | - | -
Ferredoxin : nadp reductase | H+ + Nicotinamide adenine dinucleotide - reduced + 2 Nicotinamide adenine dinucleotide phosphate + Ferredoxin (reduced form 4:2) -> Nicotinamide adenine dinucleotide + 2 Nicotinamide adenine dinucleotide phosphate - reduced + Ferredoxin (oxidized form 4:2) | cytosol | - | WP_012625604.1 | -
Pyruvate synthase | Coenzyme A + Pyruvate + Ferredoxin (oxidized form 4:2) <-> Acetyl-CoA + CO2 + H+ + Ferredoxin (reduced form 4:2) | cytosol | - | WP_012623943.1 | -

Genes: WP_012625563.1, WP_012624780.1, WP_012625604.1, WP_012624512.1, WP_012625525.1, WP_012623943.1